One subsystem of AGORA 1.03 Ruminococcus callidus ATCC 2776001, a genome-scale metabolic model of Ruminococcus callidus ATCC 2776001: 11 reactions and 9 genes.

1. 1-deoxy-D-xylulose 5-phosphate synthase, EC 2.2.1.7
   Glyceraldehyde 3-phosphate + H+ + pyruvate -> CO2 + 1-deoxy-D-xylulose 5-phosphate  (cytosol)
   Genes: g.215865.CDS.2150 or g.215865.CDS.1861

2. 1-deoxy-D-xylulose reductoisomerase, reversible
   1-deoxy-D-xylulose 5-phosphate + H+ + NADPH <-> 2-C-methyl-D-erythritol 4-phosphate + NADP+  (cytosol)
   Genes: g.215865.CDS.98

3. 2-C-methyl-D-erythritol 4-phosphate cytidylyltransferase, EC 2.7.7.60
   2-C-methyl-D-erythritol 4-phosphate + CTP + H+ -> 4-(cytidine 5-diphospho)-2-C-methyl-D-erythritol + Diphosphate  (cytosol)
   Genes: g.215865.CDS.648 or g.215865.CDS.2923

4. 4-(cytidine 5-diphospho)-2-C-methyl-D-erythritol kinase, EC 2.7.1.148
   4-(cytidine 5-diphospho)-2-C-methyl-D-erythritol + ATP -> 2-phospho-4-(cytidine 5-diphospho)-2-C-methyl-D-erythritol + ADP + H+  (cytosol)
   Genes: g.215865.CDS.1770

5. 2-C-methyl-D-erythritol 2,4-cyclodiphosphate synthase, EC 4.6.1.12
   2-phospho-4-(cytidine 5-diphospho)-2-C-methyl-D-erythritol -> 2-C-methyl-D-erythritol 2,4-cyclodiphosphate + CMP  (cytosol)
   Genes: g.215865.CDS.2531

6. 2C-methyl-D-erythritol 2,4 cyclodiphosphate dehydratase
   2-C-methyl-D-erythritol 2,4-cyclodiphosphate + NADH -> 1-hydroxy-2-methyl-2-(E)-butenyl 4-diphosphate + H2O + NAD+  (cytosol)
   Genes: g.215865.CDS.616

7. 1-hydroxy-2-methyl-2-(E)-butenyl 4-diphosphate reductase (dmpp), EC 1.17.1.2
   1-hydroxy-2-methyl-2-(E)-butenyl 4-diphosphate + H+ + NADH -> Dimethylallyl diphosphate + H2O + NAD+  (cytosol)

8. 1-hydroxy-2-methyl-2-(E)-butenyl 4-diphosphate reductase (ipdp), EC 1.17.1.2
   1-hydroxy-2-methyl-2-(E)-butenyl 4-diphosphate + H+ + NADH -> H2O + Isopentenyl diphosphate + NAD+  (cytosol)
   Genes: unknown gene

9. geranylgeranyltranstransferase, EC 2.5.1.81
   2-trans,6-trans,10-trans-geranylgeranyl diphosphate(3-) + Isopentenyl diphosphate -> all-trans-Pentaprenyl diphosphate + Diphosphate  (cytosol)
   Genes: g.215865.CDS.2005

10. trans-pentaprenyltranstransferase, EC 2.5.1.-
   Isopentenyl diphosphate + all-trans-Pentaprenyl diphosphate -> all-trans-Hexaprenyl diphosphate + Diphosphate  (cytosol)
   Genes: g.215865.CDS.2005

11. trans-hexaprenyltranstransferase, EC 2.5.1.-
   all-trans-Hexaprenyl diphosphate + Isopentenyl diphosphate -> all-trans-Heptaprenyl diphosphate + Diphosphate  (cytosol)
   Genes: unknown gene and g.215865.CDS.2005

Genes: g.215865.CDS.1770, g.215865.CDS.98, g.215865.CDS.2150, g.215865.CDS.1861, g.215865.CDS.2005, g.215865.CDS.616, g.215865.CDS.2531, g.215865.CDS.648, g.215865.CDS.2923

Subsystem: Terpenoid backbone biosynthesis